Pyruvate metabolism in an organism or community that the file does not name
Subsystem of 2015_06_08_both_models (marichards/methanococcus), a genome-scale metabolic model of an organism or community that the file does not name. It holds 5 reactions and 11 genes.
The model file names no subsystems; reactions are grouped by the subsystem or pathway that their identifiers have in BiGG, VMH, KEGG or MetaCyc, so a group may be only a fragment of its pathway.

reaction | equation | compartment | EC | gene rule | PMID
rxn00147_c0: ATP:pyruvate,water phosphotransferase | H2O + ATP + Pyruvate → H + Phosphate + Phosphoenolpyruvate + AMP | cytosol | 2.7.9.2 | mmp1094 | -
rxn00157_c0: Acetyl-CoA:formate C-acetyltransferase | CoA + Pyruvate → Acetyl-CoA + Formate | cytosol | 2.3.1.54 | mmp0580 | -
ACS: Acetyl-CoA synthase | CoA + 5-Methyl-H4MPT + 0.5 H2 + CO ⇌ H + Acetyl-CoA + H4MPT | cytosol | 6.2.1.1 | mmp0979 and mmp0980 and mmp0981 and mmp0982 and mmp0983 and mmp0984 and mmp0985 | -
rxn00249_c0: (S)-Malate:NADP+ oxidoreductase | H + NADPH + Oxaloacetate → NADP + L-Malate | cytosol | 1.1.1.82 | mmp0645 | -
rxn01053_c0: (S)-lactaldehyde:NAD+ oxidoreductase | H2O + NAD + L-Lactaldehyde ⇌ 2 H + NADH + L-Lactate | cytosol | 1.2.1.21, 1.2.1.22 | mmp1487 | -

Genes: mmp1094, mmp0580, mmp0645, mmp1487, mmp0979, mmp0980, mmp0981, mmp0982, mmp0983, mmp0984, mmp0985